A KEGG organism pathway
Organism: Shewanella sp. H8 (Prokaryotes > Bacteria > other Gammaproteobacteria > Shewanella)
The steps and any description are KEGG's general ones. This genome's genes are matched to them by orthology.

Reactions:
  3-Oxo-OPC8-CoA => OPC6-CoA. OPC6-CoA + Acetyl-CoA <=> CoA + 3-Oxo-OPC8-CoA (R07891, EC 2.3.1.16). Catalysed by acetyl-CoA acyltransferase: fadA (ABIS04_00060), fadI (ABIS04_06140), ABIS04_09275.
  3-Oxo-OPC6-CoA => OPC4-CoA. OPC4-CoA + Acetyl-CoA <=> CoA + 3-Oxo-OPC6-CoA (R07895, EC 2.3.1.16). Catalysed by acetyl-CoA acyltransferase: fadA, fadI, ABIS04_09275.
  3-Oxo-OPC4-CoA => (+)-7-Isojasmonic acid CoA. (+)-7-Isojasmonic acid CoA + Acetyl-CoA <=> CoA + 3-Oxo-OPC4-CoA (R07899, EC 2.3.1.16). Catalysed by acetyl-CoA acyltransferase: fadA, fadI, ABIS04_09275.
  Phosphatidylcholine => (9Z,12Z,15Z)-Octadecatrienoic acid. Phosphatidylcholine + H2O <=> 1-Acyl-sn-glycero-3-phosphocholine + (9Z,12Z,15Z)-Octadecatrienoic acid (R07859, EC 3.1.1.4). Catalysed by phospholipase A1/A2: ABIS04_03305.
  Phosphatidylcholine => (9Z,12Z,15Z)-Octadecatrienoic acid. Phosphatidylcholine + H2O <=> 2-Acyl-sn-glycero-3-phosphocholine + (9Z,12Z,15Z)-Octadecatrienoic acid (R07860, EC 3.1.1.32). Catalysed by phospholipase A1/A2: ABIS04_03305.

The pathway described above: alpha-Linolenic acid metabolism - Shewanella sp. H8
KEGG pathway sheh00592
Class: Metabolism > Lipid metabolism
